Cardiolipin Biosynthesis CL(10:0/i-12:0/13:0/i-17:0) (SMP0180153)

Organism: Homo sapiens
Category: Metabolic

Reactions among these elements:
1. Dihydroxyacetone phosphate + NADH => Glycerol 3-phosphate + NAD; catalyst: Glycerol-3-phosphate dehydrogenase [NAD(+)], cytoplasmic (GPD1)
2. Decanoyl-CoA + Glycerol 3-phosphate => Coenzyme A + LysoPA(10:0/0:0); catalyst: Glycerol-3-phosphate acyltransferase (GPAM), glycerol-3-phosphate acyltransferase
3. LysoPA(10:0/0:0) + Isododecanoyl-CoA => Coenzyme A + PA(10:0/i-12:0); catalyst: 1-Acyl-sn-glycerol-3-phosphate acyltransferase epsilon

Proteins:
Glycerol-3-phosphate dehydrogenase [NAD(+)], cytoplasmic (GPD1, P21695); 1-Acyl-sn-glycerol-3-phosphate acyltransferase epsilon (AGPAT5, Q9NUQ2); Phosphatidate cytidylyltransferase 2 (CDS2, O95674); CDP-diacylglycerol--glycerol-3-phosphate 3-phosphatidyltransferase, mitochondrial (PGS1, Q32NB8); Phosphatidylglycerophosphatase and protein-tyrosine phosphatase 1 (PTPMT1, Q8WUK0); Cardiolipin synthase (CRLS1, Q9UJA2); Glycerol-3-phosphate acyltransferase

Genes in the diagram:
GPAM

Metabolites:
Coenzyme A; Cytidine monophosphate; Cytidine triphosphate; Decanoyl-CoA; Dihydroxyacetone phosphate; Glycerol 3-phosphate; Hydrogen Ion; Isododecanoyl-CoA; LysoPA(10:0/0:0); NAD; NADH; PA(10:0/i-12:0); PG(16:0/16:0); Phosphate; Pyrophosphate; Water

Description:
Cardiolipin (CL) is an important component of the inner mitochondrial membrane where it constitutes about 20% of the total lipid composition. It is essential for the optimal function of numerous enzymes that are involved in mitochondrial energy metabolism (Wikipedia). Cardiolipin biosynthesis occurs mainly in the mitochondria, but there also exists an alternative synthesis route for CDP-diacylglycerol that takes place in the endoplasmic reticulum. This second route may supplement this pathway. All membrane-localized enzymes are coloured dark green in the image. First, dihydroxyacetone phosphate (or glycerone phosphate) from glycolysis is used by the cytosolic enzyme glycerol-3-phosphate dehydrogenase [NAD(+)] to synthesize sn-glycerol 3-phosphate. Second, the mitochondrial outer membrane enzyme glycerol-3-phosphate acyltransferase esterifies an acyl-group to the sn-1 position of sn-glycerol 3-phosphate to form 1-acyl-sn-glycerol 3-phosphate (lysophosphatidic acid or LPA). Third, the enzyme 1-acyl-sn-glycerol-3-phosphate acyltransferase converts LPA into phosphatidic acid (PA or 1,2-diacyl-sn-glycerol 3-phosphate) by esterifying an acyl-group to the sn-2 position of the glycerol backbone. PA is then transferred to the inner mitochondrial membrane to continue cardiolipin synthesis. Fourth, magnesium-dependent phosphatidate cytidylyltransferase catalyzes the conversion of PA into CDP-diacylglycerol. Fifth, CDP-diacylglycerol--glycerol-3-phosphate 3-phosphatidyltransferase synthesizes phosphatidylglycerophosphate (PGP). Sixth, phosphatidylglycerophosphatase and protein-tyrosine phosphatase dephosphorylates PGP to form phosphatidylglycerol (PG). Last, cardiolipin synthase catalyzes the synthesis of cardiolipin by transferring a phosphatidyl group from a second CDP-diacylglycerol to PG. It requires a divalent metal cation cofactor.

References:
PMID 16678169, PMID 21173190, PMID 22409430, PMID 18238778, PMID 24549054, PMID 7772607, PMID 14702039, PMID 17974005